Limonene and pinene degradation in Rickettsia japonica
Subsystem of 35790.36 (emmamglass/PATHGENN), a genome-scale metabolic model of Rickettsia japonica. It holds 3 reactions and 3 genes.
The model file names no subsystems; reactions are grouped by the subsystem or pathway that their identifiers have in BiGG, VMH, KEGG or MetaCyc, so a group may be only a fragment of its pathway.
Identifiers like rfe:RF_0890 are KEGG genes, often of other species, which seem to stand in for this genome's matching genes.

reaction | equation | compartment | EC | gene rule | PMID
rxn04275_c: trans-2-Methyl-5-isopropylhexa-2,5-dienoyl-CoA hydro-lyase | trans-2-Methyl-5-isopropylhexa-2,5-dienoyl-CoA + H2O ⇌ 3-Hydroxy-2,6-dimethyl-5-methylene-heptanoyl-CoA | cytosol | 4.2.1.17 | rfe:RF_0890 or ram:MCE_04950 | -
rxn04274_c: cis-2-Methyl-5-isopropylhexa-2,5-dienoyl-CoA hydro-lyase | cis-2-Methyl-5-isopropylhexa-2,5-dienoyl-CoA + H2O ⇌ 3-Hydroxy-2,6-dimethyl-5-methylene-heptanoyl-CoA | cytosol | 4.2.1.17 | rfe:RF_0890 or ram:MCE_04950 | -
rxn02772_c: Perillyl-alcohol:NAD+ oxidoreductase | Perillyl alcohol + NAD ⇌ Perillaldehyde + NADH + H+ | cytosol | 1.1.1.144 | ag:AAC25032 | -